One subsystem of SRR9220163.asm1 (Gibbons-Lab/2021_microbiome_course_data), a genome-scale metabolic model of an organism or community that the file does not name: 15 reactions and 8 genes.
The model file names no subsystems; reactions are grouped by the subsystem or pathway that their identifiers have in BiGG, VMH, KEGG or MetaCyc, so a group may be only a fragment of its pathway.

1. Tetrahydrodipicolinate acetyltransferase, EC 2.3.1.-, 2.3.1.89
   Acetyl-CoA + H2O + 2,3,4,5-Tetrahydrodipicolinate <-> N Acetyl L 2 amino 6 oxopimelate + Coenzyme A  (cytosol)
   Genes: k141_33_210

2. Acetyl L L diaminopimelate aminotransferase
   N Acetyl L 2 amino 6 oxopimelate + L-Glutamate -> N6 Acetyl LL 2 6 diaminopimelate + 2-Oxoglutarate  (cytosol)
   Genes: k141_33_206

3. N6 acetyl LL 2 6 diaminoheptanedioate amidohydrolase
   N6 Acetyl LL 2 6 diaminopimelate + H2O <-> LL-2,6-Diaminoheptanedioate + Acetate  (cytosol)
   Genes: k141_33_207

4. Histidinol phosphate transaminase, EC 2.6.1.9
   L-Glutamate + 3-(Imidazol-4-yl)-2-oxopropyl phosphate <-> 2-Oxoglutarate + L-Histidinol phosphate  (cytosol)

5. Formimidoylglutamase, EC 3.5.3.8
   N-Formimidoyl-L-glutamate + H2O -> Formamide + L-Glutamate  (cytosol)

6. 3 hydroxyisobutyrate dehydrogenase
   3-Hydroxy-2-methylpropanoate + Nicotinamide adenine dinucleotide -> 2-Methyl-3-oxopropanoate + H+ + Nicotinamide adenine dinucleotide - reduced  (cytosol)
   Genes: k141_16_11

7. Ornithine carbamoyltransferase, EC 2.1.3.3
   Carbamoyl phosphate + L Ornithine <-> L-Citrulline + H+ + Phosphate  (cytosol)
   Genes: k141_3_109

8. O succinylhomoserine lyase  methanethiol, EC 4.2.99.9
   Methanethiol + O-Succinyl-L-homoserine -> H+ + L-Methionine + Succinate  (cytosol)
   Genes: k141_33_223

9. L methionine R oxide  H2O2
   Hydrogen peroxide + L-Methionine -> H2O + L methionine R oxide  (cytosol)
   Genes: k141_28_26

10. L methionine R oxide reductase  trdrd
   L methionine R oxide + Reduced thioredoxin -> H2O + L-Methionine + Oxidized thioredoxin  (cytosol)
   Genes: k141_28_26

11. L methionine S oxide reductase  H2O2
   Hydrogen peroxide + L-Methionine -> H2O + L Methionine S oxide  (cytosol)
   Genes: k141_51_112

12. L methionine S oxide reductase  trdrd, EC 1.8.4.13, 1.8.4.14
   L Methionine S oxide + Reduced thioredoxin -> H2O + L-Methionine + Oxidized thioredoxin  (cytosol)
   Genes: k141_51_112

13. Tryptophanase  L cysteine, EC 4.4.1.1, 4.4.1.28, 4.4.1.8
   L-Cysteine + H2O -> Hydrogen sulfide + Ammonium + Pyruvate  (cytosol)
   Genes: k141_33_223

14. Imidazole glycerol 3 phosphate synthase, EC 2.4.2.-, 4.1.3.-
   L-Glutamine + 5-[(5-phospho-1-deoxyribulos-1-ylamino)methylideneamino]-1-(5-phosphoribosyl)imidazole-4-carboxamide -> 5-Amino-1-(5-Phospho-D-ribosyl)imidazole-4-carboxamide + D-erythro-1-(Imidazol-4-yl)glycerol 3-phosphate + L-Glutamate + H+  (cytosol)

15. Imidazoleglycerol phosphate dehydratase, EC 4.2.1.19
   D-erythro-1-(Imidazol-4-yl)glycerol 3-phosphate -> H2O + 3-(Imidazol-4-yl)-2-oxopropyl phosphate  (cytosol)

Subsystem: Amino acids and related molecules